# Pentose and glucuronate interconversions - Pseudomonas aeruginosa PAO1-VE2
KEGG pathway paei00040
Organism: Pseudomonas aeruginosa PAO1-VE2 (Prokaryotes > Bacteria > other Gammaproteobacteria > Pseudomonas)
Derived from the reference map by orthology, which does not show that the pathway is active here.
Class: Metabolism > Carbohydrate metabolism

[Reactions]
UDP-glucose <=> UDP-glucuronate. UDP-glucose + H2O + 2 NAD+ <=> UDP-glucuronate + 2 NADH + 2 H+ (R00286, EC 1.1.1.22). Catalysed by UDPglucose 6-dehydrogenase: N296_2086, N296_3682.
D-Xylulose <=> D-Xylulose 5-phosphate. ATP + D-Xylulose <=> ADP + D-Xylulose 5-phosphate (R01639, EC 2.7.1.17). Catalysed by xylulokinase: xylB (N296_2417).
D-Glucose 1-phosphate => UDP-glucose. UTP + D-Glucose 1-phosphate <=> Diphosphate + UDP-glucose (R00289, EC 2.7.7.9). Catalysed by UTP--glucose-1-phosphate uridylyltransferase: galU (N296_2087).
2,5-Dioxopentanoate => 2-Oxoglutarate. 2,5-Dioxopentanoate + NADP+ + H2O <=> 2-Oxoglutarate + NADPH + H+ (R00264, EC 1.2.1.26). Catalysed by 2,5-dioxopentanoate dehydrogenase: N296_1292, N296_2290.
D-Ribulose 5-phosphate <=> D-Xylulose 5-phosphate (R01529, EC 5.1.3.1). Catalysed by ribulose-phosphate 3-epimerase: rpe (N296_622).
D-Ribulose 1-phosphate <=> Glycerone phosphate + Glycolaldehyde (R12696, EC 4.1.2.17). Catalysed by L-fuculose-phosphate aldolase: N296_230.
